One subsystem of AGORA2 Agrobacterium tumefaciens str Cherry 2E 2 2, a genome-scale metabolic model of Agrobacterium tumefaciens str Cherry 2E 2 2, version 2.01: 9 reactions and 15 genes.

1. Carbamoyl-Phosphate Synthase (Glutamine-Hydrolysing), EC 6.3.5.5
   2 ATP + L-glutamine + H2O + Bicarbonate -> 2 ADP + Carbamoyl phosphate + L-glutamate + 2 H+ + phosphate  (cytosol)
   Genes: 1281779.3.3443_4.peg or 1281779.3.3451_1.peg

2. aspartate carbamoyltransferase, EC 2.1.3.2
   L-aspartate + Carbamoyl phosphate -> N-Carbamoyl-L-aspartate + H+ + phosphate  (cytosol)
   Genes: 1281779.3.2100_5.peg

3. Dihydroorotase, EC 3.5.2.3
   (S)-dihydroorotate + H2O <-> N-Carbamoyl-L-aspartate + H+  (cytosol)
   Genes: 1281779.3.2101_6.peg or 1281779.3.602_6.peg

4. CTP Synthase (Glutamine), EC 6.3.4.2
   ATP + L-glutamine + H2O + UTP -> ADP + CTP + L-glutamate + 2 H+ + phosphate  (cytosol)
   Genes: 1281779.3.5020_19.peg

5. dihydoorotic acid dehydrogenase (quinone8), EC 1.3.5.2
   (S)-dihydroorotate + Ubiquinone-8 -> Orotate + Ubiquinol-8  (cytosol)
   Genes: 1281779.3.533_7.peg

6. Orotidine-5-phosphate pyrophosphate phosphoribosyltransferase, EC 2.4.2.10
   Orotate + 5-Phospho-alpha-D-ribose 1-diphosphate -> Orotidine 5-phosphate + Diphosphate  (cytosol)
   Genes: 1281779.3.601_13.peg

7. Orotidine-5-Phosphate Decarboxylase, EC 4.1.1.23
   H+ + Orotidine 5-phosphate -> CO2 + UMP  (cytosol)
   Genes: 1281779.3.703_14.peg

8. dihydroorotic acid (menaquinone-8), EC 1.3.5.2
   (S)-dihydroorotate + Menaquinone 8 -> Menaquinol 8 + Orotate  (cytosol)
   Genes: 1281779.3.533_7.peg

9. yUMP synthetase, EC 4.2.1.70
   alpha-D-Ribose 5-phosphate + uracil <-> H2O + Pseudouridine 5-phosphate  (cytosol)
   Genes: (H009_RS03100 and H009_RS22450) or (H009_RS13125 and unknown gene and H009_RS15435 and H009_RS17400 and H009_RS19900 and unknown gene)

Genes: 1281779.3.2100_5.peg, 1281779.3.3443_4.peg, 1281779.3.3451_1.peg, 1281779.3.5020_19.peg, 1281779.3.533_7.peg, 1281779.3.2101_6.peg, 1281779.3.602_6.peg, 1281779.3.703_14.peg, 1281779.3.601_13.peg, H009_RS03100, H009_RS22450, H009_RS13125, H009_RS15435, H009_RS17400, H009_RS19900

Subsystem: Pyrimidine synthesis